A KEGG organism pathway
Organism: Salmonella bongori N268-08 (Prokaryotes > Bacteria > Enterobacteria > Salmonella)
Derived from the reference map by orthology, which does not show that the pathway is active here.

[Reaction sequence 1]
1. Phosphoenolpyruvate + CO2 => Oxaloacetate. Orthophosphate + Oxaloacetate <=> H2O + Phosphoenolpyruvate + CO2 (R00345, EC 4.1.1.31). Catalysed by phosphoenolpyruvate carboxylase: A464_4147.
2. Oxaloacetate => (S)-Malate. (S)-Malate + NAD+ <=> Oxaloacetate + NADH + H+ (R00342, EC 1.1.1.37). Catalysed by malate dehydrogenase: A464_3437.

[Reaction sequence 2 (genes listed for only part of it)]
1. CO2 + D-Ribulose 1,5-bisphosphate => 3-Phospho-D-glycerate. Reaction R00024. No gene is listed for this step.
2. 3-Phospho-D-glycerate => 3-Phospho-D-glyceroyl phosphate. ATP + 3-Phospho-D-glycerate <=> ADP + 3-Phospho-D-glyceroyl phosphate (R01512, EC 2.7.2.3). Catalysed by phosphoglycerate kinase: A464_3091.
3. 3-Phospho-D-glyceroyl phosphate => D-Glyceraldehyde 3-phosphate. D-Glyceraldehyde 3-phosphate + Orthophosphate + NAD+ <=> 3-Phospho-D-glyceroyl phosphate + NADH + H+ (R01061, EC 1.2.1.12). Catalysed by glyceraldehyde 3-phosphate dehydrogenase (phosphorylating): A464_1233.
4. D-Glyceraldehyde 3-phosphate <=> Glycerone phosphate (R01015, EC 5.3.1.1). Catalysed by triosephosphate isomerase (TIM): A464_4107.
5. D-Glyceraldehyde 3-phosphate + Glycerone phosphate => D-Fructose 1,6-bisphosphate. D-Fructose 1,6-bisphosphate <=> Glycerone phosphate + D-Glyceraldehyde 3-phosphate (R01068, EC 4.1.2.13). Catalysed by fructose-bisphosphate aldolase, class II: A464_3090; fructose-bisphosphate aldolase, class I: A464_2264.
6. D-Fructose 1,6-bisphosphate => D-Fructose 6-phosphate. D-Fructose 1,6-bisphosphate + H2O <=> D-Fructose 6-phosphate + Orthophosphate (R00762, EC 3.1.3.11). Catalysed by fructose-1,6-bisphosphatase II: A464_3099, A464_4112; fructose-1,6-bisphosphatase I: A464_4423.
7. D-Fructose 6-phosphate + D-Glyceraldehyde 3-phosphate <=> D-Erythrose 4-phosphate + D-Xylulose 5-phosphate (R01067, EC 2.2.1.1). Catalysed by transketolase: A464_2456, A464_2457, A464_2582, A464_3105.
8. D-Erythrose 4-phosphate + Glycerone phosphate => Sedoheptulose 1,7-bisphosphate. Sedoheptulose 1,7-bisphosphate <=> Glycerone phosphate + D-Erythrose 4-phosphate (R01829, EC 4.1.2.13). Catalysed by fructose-bisphosphate aldolase, class II: A464_3090; fructose-bisphosphate aldolase, class I: A464_2264.
9. From the product of step 7: D-Erythrose 4-phosphate + D-Fructose 6-phosphate => Sedoheptulose 7-phosphate + D-Glyceraldehyde 3-phosphate. Sedoheptulose 7-phosphate + D-Glyceraldehyde 3-phosphate <=> D-Erythrose 4-phosphate + D-Fructose 6-phosphate (R08575, EC 2.2.1.2). Catalysed by transaldolase: A464_2581, A464_7.
10. From the product of step 8: Sedoheptulose 1,7-bisphosphate => Sedoheptulose 7-phosphate. Reaction R01845. No gene is listed for this step.
11. Sedoheptulose 7-phosphate + D-Glyceraldehyde 3-phosphate <=> D-Ribose 5-phosphate + D-Xylulose 5-phosphate (R01641, EC 2.2.1.1). Catalysed by transketolase: A464_2456, A464_2457, A464_2582, A464_3105.
12. D-Ribose 5-phosphate <=> D-Ribulose 5-phosphate (R01056, EC 5.3.1.6). Catalysed by ribose 5-phosphate isomerase A: A464_3073.
13. From the product of step 11: D-Xylulose 5-phosphate => D-Ribulose 5-phosphate. D-Ribulose 5-phosphate <=> D-Xylulose 5-phosphate (R01529, EC 5.1.3.1). Catalysed by ribulose-phosphate 3-epimerase: A464_3560.
14. D-Ribulose 5-phosphate => D-Ribulose 1,5-bisphosphate. ATP + D-Ribulose 5-phosphate <=> ADP + D-Ribulose 1,5-bisphosphate (R01523, EC 2.7.1.19). Catalysed by phosphoribulokinase: A464_3539.

[Further reactions]
  Oxaloacetate => Phosphoenolpyruvate. ATP + Oxaloacetate <=> ADP + Phosphoenolpyruvate + CO2 (R00341, EC 4.1.1.49). Catalysed by phosphoenolpyruvate carboxykinase (ATP): A464_3578.
  (S)-Malate <=> Pyruvate + CO2. (S)-Malate + NADP+ <=> Pyruvate + CO2 + NADPH + H+ (R00216, EC 1.1.1.40). Catalysed by malate dehydrogenase (oxaloacetate-decarboxylating)(NADP+): A464_2580.

Name of this pathway: Carbon fixation in photosynthetic organisms - Salmonella bongori N268-08
KEGG pathway sbz00710
Class: Metabolism > Energy metabolism

[Modules complete in this genome]
  CAM (Crassulacean acid metabolism), dark (M00168)
